One subsystem of AGORA2 Enterococcus faecium VAN 335, a genome-scale metabolic model of Enterococcus faecium VAN 335, version 2.01: 12 reactions and 4 genes.

reaction | equation | compartment | EC | gene rule | PMID
1-deoxy-D-xylulose 5-phosphate synthase | Glyceraldehyde 3-phosphate + H+ + Pyruvate -> CO2 + 1-deoxy-D-xylulose 5-phosphate | cytosol | 4.1.3.37 | 1157469.3.1219.peg | -
1-deoxy-D-xylulose reductoisomerase | 1-deoxy-D-xylulose 5-phosphate + H+ + NADPH -> 2-C-methyl-D-erythritol 4-phosphate + NADP+ | cytosol | 1.1.1.267 | - | -
2-C-methyl-D-erythritol 4-phosphate cytidylyltransferase | 2-C-methyl-D-erythritol 4-phosphate + CTP + H+ -> 4-(cytidine 5-diphospho)-2-C-methyl-D-erythritol + Diphosphate | cytosol | 2.7.7.60 | - | -
4-(cytidine 5-diphospho)-2-C-methyl-D-erythritol kinase | 4-(cytidine 5-diphospho)-2-C-methyl-D-erythritol + ATP -> 2-phospho-4-(cytidine 5-diphospho)-2-C-methyl-D-erythritol + ADP + H+ | cytosol | 2.7.1.148 | SKW_RS07270 | -
2-C-methyl-D-erythritol 2,4-cyclodiphosphate synthase | 2-phospho-4-(cytidine 5-diphospho)-2-C-methyl-D-erythritol -> 2-C-methyl-D-erythritol 2,4-cyclodiphosphate + CMP | cytosol | 4.6.1.12 | - | -
2C-methyl-D-erythritol 2,4 cyclodiphosphate dehydratase | 2-C-methyl-D-erythritol 2,4-cyclodiphosphate + NADH -> 1-hydroxy-2-methyl-2-(E)-butenyl 4-diphosphate + H2O + NAD+ | cytosol | 1.17.7.1 | - | -
1-hydroxy-2-methyl-2-(E)-butenyl 4-diphosphate reductase (dmpp) | 1-hydroxy-2-methyl-2-(E)-butenyl 4-diphosphate + H+ + NADH -> Dimethylallyl diphosphate + H2O + NAD+ | cytosol | 1.17.1.2 | - | -
geranylgeranyltranstransferase | 2-trans,6-trans,10-trans-geranylgeranyl diphosphate(3-) + Isopentenyl diphosphate -> all-trans-Pentaprenyl diphosphate + Diphosphate | cytosol | 2.5.1.81 | SKW_RS07690 or SKW_RS07695 | -
trans-pentaprenyltranstransferase | Isopentenyl diphosphate + all-trans-Pentaprenyl diphosphate -> all-trans-Hexaprenyl diphosphate + Diphosphate | cytosol | 2.5.1.90 | SKW_RS07690 or SKW_RS07695 | -
trans-hexaprenyltranstransferase | all-trans-Hexaprenyl diphosphate + Isopentenyl diphosphate -> all-trans-Heptaprenyl diphosphate + Diphosphate | cytosol | 2.5.1.30 | SKW_RS07690 and SKW_RS07695 | -
all-trans-Heptaprenyltransferase | all-trans-Heptaprenyl diphosphate + Isopentenyl diphosphate -> all-trans-Octaprenyl diphosphate + Diphosphate | cytosol | 2.5.1.90 | - | -
prenyl transferase | Farnesyl diphosphate + 4 Isopentenyl diphosphate -> all-trans-Heptaprenyl diphosphate + 4 Diphosphate | cytosol | 2.5.1.30 | - | -

Subsystem: Terpenoid backbone biosynthesis